De Novo Triacylglycerol Biosynthesis TG(20:0/20:1(11Z)/22:2(13Z,16Z)) (SMP0091482, PW092502)

Organism: Rattus norvegicus
Category: Metabolic

Description
A triglyceride (TG, triacylglycerol, TAG, or triacylglyceride) is an ester derived from glycerol and three fatty acids. Triglycerides are the main constituents of body fat in humans and other animals, as well as vegetable fat. They are also present in the blood to enable the bidirectional transference of adipose fat and blood glucose from the liver, and are a major component of human skin oils (Wikipedia). De novo biosynthesis of triglycerides is also known as the phosphatidic acid pathway, and it is mainly associated with the liver and adipose tissue. All membrane-localized enzymes are coloured dark green in the image. First, dihydroxyacetone phosphate (or glycerone phosphate) from glycolysis is used by the cytosolic enzyme glycerol-3-phosphate dehydrogenase [NAD(+)] to synthesize sn-glycerol 3-phosphate. Second, the mitochondrial outer membrane enzyme glycerol-3-phosphate acyltransferase esterifies an acyl-group to the sn-1 position of sn-glycerol 3-phosphate to form 1-acyl-sn-glycerol 3-phosphate (lysophosphatidic acid or LPA). The next three steps are localized to the endoplasmic reticulum membrane. The enzyme 1-acyl-sn-glycerol-3-phosphate acyltransferase converts LPA into phosphatidic acid (1,2-diacyl-sn-glycerol 3-phosphate) by esterifying an acyl-group to the sn-2 position of the glycerol backbone. Next, magnesium-dependent phosphatidate phosphatase catalyzes the conversion of phosphatidic acid into diacylglycerol. Last, the enzyme diacylglycerol O-acyltransferase synthesizes triacylglycerol from diacylglycerol and a fatty acyl-CoA.

Reactions
1. NADH + Dihydroxyacetone phosphate + Hydrogen Ion => NAD + Glycerol 3-phosphate; catalyst: Glycerol-3-phosphate dehydrogenase [NAD(+)], cytoplasmic (Gpd1l)
2. Eicosanoyl-CoA + Glycerol 3-phosphate => Coenzyme A + LPA(20:0/0:0); catalyst: Glycerol-3-phosphate acyltransferase 2, mitochondrial (Gpat2)
3. Transport: LPA(20:0/0:0) [Mitochondrial Outer Membrane] => LPA(20:0/0:0) [Endoplasmic Reticulum Membrane]
4. LPA(20:0/0:0) + Gondoyl-CoA => Coenzyme A + PA(20:0/20:1(11Z)); catalyst: 1-acylglycerol-3-phosphate O-acyltransferase 1
5. PA(20:0/20:1(11Z)) + Water => DG(20:0/20:1(11Z)/0:0) + Phosphate; catalyst: Lipin 2
6. DG(20:0/20:1(11Z)/0:0) + Docosadienoyl-CoA => Coenzyme A + TG(20:0/20:1(11Z)/22:2(13Z,16Z)); catalyst: Diacylglycerol O-acyltransferase (Dgat1)

Linked pathways
Glycolysis via Dihydroxyacetone phosphate

Proteins
Glycerol-3-phosphate dehydrogenase [NAD(+)] (Gpd1l, D3ZAP9); Glycerol-3-phosphate acyltransferase 2, mitochondrial (Gpat2, D3ZI76); 1-acylglycerol-3-phosphate O-acyltransferase 1; Lipin 2; Diacylglycerol O-acyltransferase 1 (Dgat1, Q9ERM3)

Metabolites
Coenzyme A; DG(20:0/20:1(11Z)/0:0); Dihydroxyacetone phosphate; Docosadienoyl-CoA; Eicosanoyl-CoA; Glycerol 3-phosphate; Gondoyl-CoA; Hydrogen Ion; LPA(20:0/0:0); NAD; NADH; PA(20:0/20:1(11Z)); Phosphate; TG(20:0/20:1(11Z)/22:2(13Z,16Z)); Water